P1_D10 (Mvgnu/glyclact): Tyrosine, Tryptophan, and Phenylalanine Metabolism
Organism: an organism or community that the file does not name
24 reactions and 28 genes.
The model file names no subsystems; reactions are grouped by the subsystem or pathway that their identifiers have in BiGG, VMH, KEGG or MetaCyc, so a group may be only a fragment of its pathway.

1. 3-deoxy-D-arabino-heptulosonate 7-phosphate synthetase (DDPA), EC 2.5.1.54
   D-Erythrose 4-phosphate + H2O + Phosphoenolpyruvate => 2-Dehydro-3-deoxy-D-arabino-heptonate 7-phosphate + Phosphate  (cytosol)
   Genes: AAFPMBHG_00697 or AAFPMBHG_04076 or AAFPMBHG_04772

2. 3-dehydroquinate synthase (DHQS), EC 4.2.3.4
   2-Dehydro-3-deoxy-D-arabino-heptonate 7-phosphate => 3-Dehydroquinate + Phosphate  (cytosol)
   Genes: AAFPMBHG_01457

3. 3-dehydroquinate dehydratase, irreversible (DHQTi), EC 4.2.1.10
   3-Dehydroquinate => 3-Dehydroshikimate + H2O  (cytosol)
   Genes: AAFPMBHG_01392 or AAFPMBHG_01679 or AAFPMBHG_04746

4. Shikimate dehydrogenase (SHK3Dr), EC 1.1.1.25, 1.1.1.282
   3-Dehydroshikimate + H+ + NADPH <=> NADP+ + Shikimate  (cytosol)
   Genes: AAFPMBHG_01680 or AAFPMBHG_02121

5. Shikimate kinase (SHKK), EC 2.7.1.71
   ATP + Shikimate => ADP + H+ + Shikimate 5-phosphate  (cytosol)
   Genes: AAFPMBHG_01458 or AAFPMBHG_03600

6. 3-phosphoshikimate 1-carboxyvinyltransferase (PSCVT), EC 2.5.1.19
   Phosphoenolpyruvate + Shikimate 5-phosphate <=> 5-O-(1-Carboxyvinyl)-3-phosphoshikimate + Phosphate  (cytosol)
   Genes: AAFPMBHG_02694

7. Chorismate synthase (CHORS), EC 4.2.3.5
   5-O-(1-Carboxyvinyl)-3-phosphoshikimate => Chorismate + Phosphate  (cytosol)
   Genes: AAFPMBHG_01749

8. Anthranilate synthase (ANS), EC 4.1.3.27
   Chorismate + L-Glutamine => Anthranilate + L-Glutamate + H+ + Pyruvate  (cytosol)
   Genes: AAFPMBHG_00091 or (AAFPMBHG_03858 and AAFPMBHG_04451)

9. Anthranilate phosphoribosyltransferase (ANPRT), EC 2.4.2.18
   Anthranilate + 5-Phospho-alpha-D-ribose 1-diphosphate => Diphosphate + N-(5-Phospho-D-ribosyl)anthranilate  (cytosol)
   Genes: AAFPMBHG_00091 or AAFPMBHG_03858

10. Phosphoribosylanthranilate isomerase (irreversible) (PRAIi), EC 5.3.1.24
   N-(5-Phospho-D-ribosyl)anthranilate => 1-(2-Carboxyphenylamino)-1-deoxy-D-ribulose 5-phosphate  (cytosol)
   Genes: AAFPMBHG_03859

11. Indole-3-glycerol-phosphate synthase (IGPS), EC 4.1.1.48
   1-(2-Carboxyphenylamino)-1-deoxy-D-ribulose 5-phosphate + H+ => C'-(3-Indolyl)-glycerol 3-phosphate + CO2 + H2O  (cytosol)
   Genes: AAFPMBHG_03859

12. Tryptophan synthase (indoleglycerol phosphate) (TRPS1), EC 4.2.1.20
   C'-(3-Indolyl)-glycerol 3-phosphate + L-Serine => Glyceraldehyde 3-phosphate + H2O + L-Tryptophan  (cytosol)
   Genes: AAFPMBHG_03860 or (AAFPMBHG_00827 and AAFPMBHG_03860)

13. Tryptophanase (L-tryptophan) (TRPAS2), EC 4.1.99.1
   H2O + L-Tryptophan <=> Indole + Ammonium + Pyruvate  (cytosol)
   Genes: AAFPMBHG_01276

14. Tryptophan synthase (indole) (TRPS2), EC 4.2.1.122, 4.2.1.20
   Indole + L-Serine => H2O + L-Tryptophan  (cytosol)
   Genes: AAFPMBHG_03860 or (AAFPMBHG_00827 and AAFPMBHG_03860)

15. Tryptophan synthase (indoleglycerol phosphate) (TRPS3), EC 4.1.2.8, 4.2.1.20
   C'-(3-Indolyl)-glycerol 3-phosphate => Glyceraldehyde 3-phosphate + Indole  (cytosol)
   Genes: AAFPMBHG_03860 or (AAFPMBHG_00827 and AAFPMBHG_03860)

16. Phenylalanine transaminase (PHETA1), EC 2.6.1.1, 2.6.1.5, 2.6.1.57, 2.6.1.9
   2-Oxoglutarate + L-Phenylalanine <=> L-Glutamate + Phenylpyruvate  (cytosol)
   Genes: AAFPMBHG_00452 or AAFPMBHG_00782 or AAFPMBHG_03582 or AAFPMBHG_04741

17. Tyrosine transaminase (TYRTA), EC 2.6.1.1, 2.6.1.5, 2.6.1.57, 2.6.1.9
   2-Oxoglutarate + L-Tyrosine <=> 3-(4-Hydroxyphenyl)pyruvate + L-Glutamate  (cytosol)
   Genes: AAFPMBHG_00452 or AAFPMBHG_00782 or AAFPMBHG_03582 or AAFPMBHG_04741

18. Chorismate mutase (CHORM), EC 5.4.99.5
   Chorismate => Prephenate  (cytosol)
   Genes: AAFPMBHG_04773 or AAFPMBHG_04774

19. Prephenate dehydrogenase (PPND), EC 1.3.1.12
   NAD+ + Prephenate => 3-(4-Hydroxyphenyl)pyruvate + CO2 + NADH  (cytosol)
   Genes: AAFPMBHG_04774

20. Prephenate dehydratase (PPNDH), EC 4.2.1.51, 4.2.1.91
   H+ + Prephenate => CO2 + H2O + Phenylpyruvate  (cytosol)
   Genes: AAFPMBHG_04773

21. Indole 3 pyruvate decarboxylase (INDPYRD), EC 4.1.1.43, 4.1.1.74
   H+ + Indolepyruvate <=> CO2 + Indole 3 acetaldehyde  (cytosol)
   Genes: AAFPMBHG_02252

22. Quinate dehydrogenase (QUINDH), EC 1.1.1.24, 1.1.1.282
   NAD+ + Quinate => 3-Dehydroquinate + H+ + NADH  (cytosol)
   Genes: AAFPMBHG_01680

23. Quinate dehydrogenase (NADP) (QUINDHyi)
   NADP+ + Quinate => 3-Dehydroquinate + H+ + NADPH  (cytosol)
   Genes: AAFPMBHG_01680

24. Phospho-L-tyrosine phosphatase (periplasmic) (TYRPpp)
   H2O + Phosphotyrosine => Phosphate + L-Tyrosine  (periplasm)
   Genes: AAFPMBHG_00453

Genes: AAFPMBHG_00091, AAFPMBHG_03858, AAFPMBHG_04451, AAFPMBHG_04773, AAFPMBHG_04774, AAFPMBHG_01749, AAFPMBHG_00697, AAFPMBHG_04076, AAFPMBHG_04772, AAFPMBHG_01457, AAFPMBHG_01392, AAFPMBHG_01679, AAFPMBHG_04746, AAFPMBHG_03859, AAFPMBHG_02252, AAFPMBHG_00452, AAFPMBHG_00782, AAFPMBHG_03582, AAFPMBHG_04741, AAFPMBHG_02694, AAFPMBHG_01680, AAFPMBHG_02121, AAFPMBHG_01458, AAFPMBHG_03600, AAFPMBHG_01276, AAFPMBHG_03860, AAFPMBHG_00827, AAFPMBHG_00453